One subsystem of AGORA2 Bacillus cereus BAG3O 1, a genome-scale metabolic model of Bacillus cereus BAG3O 1, version 2.01: 6 reactions and 10 genes.

1. N-Acetyl-D-galactosaminyl-(N-acetylneuraminyl)-D-galactosyl-D-glucosylceramide Hydrolase
   N-Acetyl-D-galactosaminyl-1,4-beta-N-acetylneuraminyl-2,3-alpha-D- galactosyl-1,4-beta-D-glucosylceramide + H2O <-> N-acetylneuraminate + GA2  (cytosol)
   Genes: KQ1_RS18675 or KQ1_RS04640 or WP_016135214.1

2. (N-Acetylneuraminyl)-D-galactosyl-D-glucosylceramide hydrolase
   beta-D-Galactosyl-1,4-beta-D-glucosylceramide + N-acetylneuraminate <-> alpha-N-acetylneuraminosyl-(2->3)-beta-D-galactosyl-(1->4)-beta-D-glucosylceramide(1-) + H2O  (cytosol)
   Genes: KQ1_RS18675 or KQ1_RS04640 or WP_016135214.1

3. beta-D-Galactosyl-1,4-beta-D-glucosylceramide galactohydrolase
   beta-D-Galactosyl-1,4-beta-D-glucosylceramide + H2O <-> D-Galactose + D-glucosyl-N-acylsphingosine  (cytosol)
   Genes: KQ1_RS11815

4. beta-D-Galactosyl-1,4-beta-D-glucosylceramide galactohydrolase
   beta-D-Galactosyl-1,4-beta-D-glucosylceramide + H2O <-> beta D-Galactose + D-glucosyl-N-acylsphingosine  (cytosol)
   Genes: KQ1_RS11815

5. Sphingomyelin Phosphodiesterase, EC 3.1.4.12
   H2O + sphingomyelin betaine -> choline phosphate(1-) + N-acylsphingosine + H+  (cytosol)
   Genes: KQ1_RS20645 or KQ1_RS13205 or KQ1_RS26390 or KQ1_RS18160 or WP_016086393.1 or WP_033659750.1

6. Sialidase, Cytosol (Neu2)
   N-acetylneuraminosyl-D-galactosyl-N-acetyl-D-galactosaminyl-(N-acetylneuraminosyl)-D-galactosyl-D-glucosylceramide dianion + H2O -> N-acetylneuraminate + ganglioside GM1  (cytosol)
   Genes: WP_016135214.1 or KQ1_RS18675 or KQ1_RS04640

Genes: KQ1_RS18675, KQ1_RS04640, WP_016135214.1, KQ1_RS11815, KQ1_RS20645, KQ1_RS13205, KQ1_RS26390, KQ1_RS18160, WP_016086393.1, WP_033659750.1

Subsystem: Sphingolipid metabolism